bin_145 (David-Lee86/min-com-choc), a genome-scale metabolic model of an organism or community that the file does not name: subsystems with one or two reactions (part 1 of 2)

trans, trans-farnesyl diphosphate biosynthesis
- prenyl diphosphate + 3-methylbut-3-en-1-yl diphosphate -> geranyl diphosphate + diphosphate in the cytosol. prenyltransferase, encoded by (bin_145_contig28_65347_65727_+) or (bin_145_contig7_27600_28292_+) or (bin_145_contig20_18652_19962_+) or (bin_145_contig4_6776_7324_+) or (bin_145_contig28_65091_65369_+) or (bin_145_contig4_7338_7529_+) or (bin_145_contig15_75218_76714_-) or (bin_145_contig7_28282_28485_+) or (bin_145_contig28_57930_59165_+) or (bin_145_contig28_64829_65047_+).
- geranyl diphosphate + 3-methylbut-3-en-1-yl diphosphate -> (2E,6E)-farnesyl diphosphate + diphosphate in the cytosol. Geranyl-diphosphate:isopentenyl-diphosphate geranyltrans-transferase, encoded by (bin_145_contig28_65347_65727_+) or (bin_145_contig28_65091_65369_+) or (bin_145_contig28_64829_65047_+).

geranyl diphosphate biosynthesis
- prenyl diphosphate + 3-methylbut-3-en-1-yl diphosphate -> geranyl diphosphate + diphosphate in the cytosol. prenyltransferase, encoded by (bin_145_contig28_65347_65727_+) or (bin_145_contig7_27600_28292_+) or (bin_145_contig20_18652_19962_+) or (bin_145_contig4_6776_7324_+) or (bin_145_contig28_65091_65369_+) or (bin_145_contig4_7338_7529_+) or (bin_145_contig15_75218_76714_-) or (bin_145_contig7_28282_28485_+) or (bin_145_contig28_57930_59165_+) or (bin_145_contig28_64829_65047_+).

acrylonitrile degradation I
- acrylonitrile + H2O -> acrylamide in the cytosol. acrylamide hydro-lyase, no gene assigned.
- acrylamide + H2O -> ammonium + acrylate in the cytosol. Acrylamidase, encoded by (bin_145_contig15_8554_9180_-) or (bin_145_contig15_9224_9700_-).

superpathway of fatty acid biosynthesis initiation (E. coli)
- acetyl-CoA + a soluble [acyl-carrier protein] -> CoA + an acetyl-[acp] in the cytosol. S-acetyltransferase, encoded by bin_145_contig25_43183_45072_-.
- an acetyl-[acp] + a malonyl-[acp] + H+ -> a soluble [acyl-carrier protein] + an acetoacetyl-[acp] + CO2 in the cytosol. Acyl-[acyl-carrier-protein]:malonyl-[acyl-carrier-protein], encoded by (bin_145_contig18_42422_43375_-) or (bin_145_contig18_39013_40254_-) or (bin_145_contig11_18768_19988_+).

3-dehydroquinate biosynthesis I
- phosphoenolpyruvate + D-erythrose 4-phosphate + H2O -> 3-deoxy-D-arabino-heptulosonate 7-phosphate + phosphate in the cytosol. Phosphoenolpyruvate:D-erythrose-4-phosphate, encoded by (bin_145_contig6_54718_54942_+) or (bin_145_contig6_54962_55708_+) or (bin_145_contig27_49215_49850_+).
- 3-deoxy-D-arabino-heptulosonate 7-phosphate -> 3-dehydroquinate + phosphate in the cytosol. 2-Dehydro-3-deoxy-D-arabino-heptonate 7-phosphate phosphate-lyase, encoded by (bin_145_contig24_35925_36254_-) or (bin_145_contig24_35167_35823_-).

L-cysteine biosynthesis I
- L-serine + acetyl-CoA -> O-acetyl-L-serine + CoA in the cytosol. serine O-acetyltransferase, encoded by bin_145_contig5_36176_36997_+.
- O-acetyl-L-serine + hydrogen sulfide -> L-cysteine + acetate + H+ in the cytosol. O3-Acetyl-L-serine acetate-lyase (adding hydrogen sulfide), encoded by (bin_145_contig14_55934_56905_+) or (bin_145_contig28_40140_40760_+) or (bin_145_contig28_39706_40128_+) or (bin_145_contig14_70425_70691_-) or (bin_145_contig14_70698_71144_-).

myo-inositol biosynthesis
- D-glucopyranose 6-phosphate -> 1D-myo-inositol 3-monophosphate in the cytosol. 1D-myo-inositol-3-phosphate lyase (isomerizing), no gene assigned.
- 1D-myo-inositol 3-monophosphate + H2O -> myo-inositol + phosphate in the cytosol. 1D-myo-Inositol 3-phosphate phosphahydrolase, encoded by bin_145_contig14_150381_151184_+.

4-aminobenzoate biosynthesis
- chorismate + L-glutamine -> 4-amino-4-deoxychorismate + L-glutamate in the cytosol. chorismate:L-glutamine aminotransferase, encoded by bin_145_contig24_27821_28312_-.
- 4-amino-4-deoxychorismate -> H+ + 4-aminobenzoate + pyruvate in the cytosol. 4-amino-4-deoxychorismate pyruvate-lyase, encoded by (bin_145_contig18_38109_38735_-) or (bin_145_contig18_38746_38919_-).

4-hydroxyphenylpyruvate biosynthesis
- L-tyrosine + 2-oxoglutarate <-> 3-(4-hydroxyphenyl)pyruvate + L-glutamate in the cytosol. L-Tyrosine:2-oxoglutarate aminotransferase, encoded by (bin_145_contig8_11164_11817_+) or (bin_145_contig8_11753_12304_+) or (bin_145_contig24_26972_27769_-) or (bin_145_contig24_26518_27000_-) or (bin_145_contig19_54432_55652_+) or (bin_145_contig7_40084_41280_+).

D-arabitol degradation
- D-arabinitol + NAD+ -> D-xylulose + NADH + H+ in the cytosol. D-arabinitol:NAD 4-oxidoreductase, encoded by (bin_145_contig27_6908_7384_-) or (bin_145_contig27_7321_8319_-) or (bin_145_contig22_1439_2710_+).
- D-xylulose + ATP -> H+ + D-xylulose 5-phosphate + ADP in the cytosol. ATP:D-xylulose 5-phosphotransferase, no gene assigned.

L-aspartate biosynthesis
- L-aspartate + 2-oxoglutarate <-> oxaloacetate + L-glutamate in the cytosol. L-Aspartate:2-oxoglutarate aminotransferase, encoded by (bin_145_contig8_11164_11817_+) or (bin_145_contig8_11753_12304_+) or (bin_145_contig24_26972_27769_-) or (bin_145_contig24_26518_27000_-) or (bin_145_contig19_54432_55652_+).

L-glutamate degradation II
- L-aspartate + 2-oxoglutarate <-> oxaloacetate + L-glutamate in the cytosol. L-Aspartate:2-oxoglutarate aminotransferase, encoded by (bin_145_contig8_11164_11817_+) or (bin_145_contig8_11753_12304_+) or (bin_145_contig24_26972_27769_-) or (bin_145_contig24_26518_27000_-) or (bin_145_contig19_54432_55652_+).
- L-aspartate <-> ammonium + fumarate in the cytosol. L-Aspartate ammonia-lyase, encoded by (bin_145_contig7_103231_103854_-) or (bin_145_contig25_287519_288250_+).

L-aspartate degradation I
- L-aspartate + 2-oxoglutarate <-> oxaloacetate + L-glutamate in the cytosol. L-Aspartate:2-oxoglutarate aminotransferase, encoded by (bin_145_contig8_11164_11817_+) or (bin_145_contig8_11753_12304_+) or (bin_145_contig24_26972_27769_-) or (bin_145_contig24_26518_27000_-) or (bin_145_contig19_54432_55652_+).

4-aminobenzoate biosynthesis II
- chorismate + 2 L-glutamine + H2O -> 4-amino-4-deoxychorismate + 2 L-glutamate + ammonia + H+ in the cytosol. (2-amino-4-deoxy-chorismate-forming), no gene assigned.
- 4-amino-4-deoxychorismate -> H+ + 4-aminobenzoate + pyruvate in the cytosol. 4-amino-4-deoxychorismate pyruvate-lyase, encoded by (bin_145_contig18_38109_38735_-) or (bin_145_contig18_38746_38919_-).

spermidine biosynthesis I
- S-adenosyl-L-methionine + H+ -> CO2 + S-adenosyl 3-(methylsulfanyl)propylamine in the cytosol. S-Adenosyl-L-methionine carboxy-lyase, encoded by bin_145_contig25_34029_34832_+.
- putrescine + S-adenosyl 3-(methylsulfanyl)propylamine -> H+ + spermidine + S-methyl-5'-thioadenosine in the cytosol. S-Adenosylmethioninamine:putrescine 3-aminopropyltransferase, encoded by bin_145_contig25_33140_34000_+.

guanine and guanosine salvage II
- guanosine + H2O -> D-ribofuranose + guanine in the cytosol. guanosine hydrolase, encoded by (bin_145_contig25_12551_13249_+) or (bin_145_contig12_21140_21400_-) or (bin_145_contig12_20606_21049_-).
- guanine + 5-phospho-α-D-ribose 1-diphosphate -> GMP + diphosphate in the cytosol. GMP:pyrophosphate phosphoribosyltransferase, encoded by (bin_145_contig6_44958_45416_+) or (bin_145_contig25_30205_30741_-).

guanine and guanosine salvage
- guanosine + phosphate <-> guanine + α-D-ribose-1-phosphate in the cytosol. guanosine:orthophosphate ribosyltransferase, encoded by (bin_145_contig26_52631_53350_+) or (bin_145_contig28_97988_98272_-).
- guanine + 5-phospho-α-D-ribose 1-diphosphate -> GMP + diphosphate in the cytosol. GMP:pyrophosphate phosphoribosyltransferase, encoded by (bin_145_contig6_44958_45416_+) or (bin_145_contig25_30205_30741_-).

bis(guanylyl molybdenum cofactor) biosynthesis
- MoO2-molybdopterin cofactor + molybdopterin + H+ -> bis(molybdenum cofactor) + H2O in the cytosol. RXN-16457, no gene assigned.
- bis(molybdenum cofactor) + 2 GTP + 2 H+ -> bis(guanylyl molybdopterin) cofactor + 2 diphosphate in the cytosol. RXN-16456, no gene assigned.

allantoin degradation to ureidoglycolate I (urea producing)
- (S)-(+)-allantoin + H2O -> H+ + allantoate in the cytosol. (S)(+)-Allantoin amidohydrolase, encoded by bin_145_contig6_18774_19724_+.
- H2O + allantoate -> (S)-ureidoglycolate + urea in the cytosol. Allantoate amidinohydrolase, no gene assigned.

thiamine salvage I
- thiamine + ATP -> H+ + thiamine phosphate + ADP in the cytosol. ATP:thiamine phosphotransferase, encoded by bin_145_contig18_32229_32987_-.
- thiamine phosphate + ATP -> thiamine diphosphate + ADP in the cytosol. ATP:thiamin-phosphate phosphotransferase, encoded by bin_145_contig28_68164_69141_-.

PWY-8148
- NAD+ + ATP -> H+ + NADP+ + ADP in the cytosol. ATP:NAD+ 2'-phosphotransferase, encoded by bin_145_contig14_187427_188356_+.

phosphatidylethanolamine biosynthesis I
- a CDP-diacylglycerol + L-serine -> CMP + a phosphatidylserine + H+ in the cytosol. CDP-diacylglycerol-L-serine O-phosphatidyltransferase, encoded by bin_145_contig6_2486_3844_-.
- a phosphatidylserine + H+ -> a phosphatidylethanolamine + CO2 in the cytosol. PS decarboxylase, encoded by (bin_145_contig25_274327_274560_+) or (bin_145_contig25_274788_275243_+).

acyl carrier protein metabolism
- all holo-acyl carrier proteins + H2O -> 4'-phosphopantetheine + all apo-acyl carrier proteins + H+ in the cytosol. [Acyl-carrier-protein] 4'-pantetheine-phosphohydrolase, encoded by (bin_145_contig28_78664_79041_+) or (bin_145_contig28_79107_79244_+).
- all apo-acyl carrier proteins + CoA -> adenosine 3',5'-bisphosphate + all holo-acyl carrier proteins + H+ in the cytosol. CoA:apo-[acyl-carrier-protein] pantetheinephosphotransferase, no gene assigned.

NADH to cytochrome bd oxidase electron transfer I
- 2 a ubiquinol [cytosol] + dioxygen [cytosol] + 4 H+ [cytosol] -> 2 a ubiquinone [cytosol] + 4 H+ [extracellular] + 2 H2O [cytosol]. cytochrome oxidase bd, encoded by (bin_145_contig27_32690_34258_+) or (bin_145_contig27_34275_35414_+) or (bin_145_contig14_24401_25120_-) or (bin_145_contig14_22614_23660_-) or (bin_145_contig14_23677_24408_-).
- 5 H+ [cytosol] + NADH [cytosol] + a ubiquinone [cytosol] <-> 4 H+ [extracellular] + NAD+ [cytosol] + a ubiquinol [cytosol]. NADH dehydrogenase (ubiquinone-8 ), encoded by (bin_145_contig11_48744_48974_+) or (bin_145_contig11_61805_62077_+) or (bin_145_contig11_57774_58328_+) or (bin_145_contig11_55374_56234_+) or (bin_145_contig11_48990_49670_+) or (bin_145_contig11_62084_62509_+) or (bin_145_contig11_62434_63423_+) or (bin_145_contig11_53515_55332_+) or (bin_145_contig11_56231_57208_+) or (bin_145_contig11_49689_51137_+) or (bin_145_contig18_29490_30794_-) or (bin_145_contig11_57221_57763_+) or (bin_145_contig11_60558_61784_+) or (bin_145_contig11_58611_59255_+) or (bin_145_contig11_51570_52007_+) or (bin_145_contig11_58325_58627_+) or (bin_145_contig11_52078_53415_+) or (bin_145_contig11_60090_60458_+) or (bin_145_contig11_51175_51567_+) or (bin_145_contig11_48457_48690_+) or (bin_145_contig11_59263_60105_+).

pyruvate to cytochrome bd oxidase electron transfer
- 2 a ubiquinol [cytosol] + dioxygen [cytosol] + 4 H+ [cytosol] -> 2 a ubiquinone [cytosol] + 4 H+ [extracellular] + 2 H2O [cytosol]. cytochrome oxidase bd, encoded by (bin_145_contig27_32690_34258_+) or (bin_145_contig27_34275_35414_+) or (bin_145_contig14_24401_25120_-) or (bin_145_contig14_22614_23660_-) or (bin_145_contig14_23677_24408_-).
- pyruvate + H2O + a ubiquinone -> CO2 + a ubiquinol + acetate in the cytosol. pyruvate oxidase, encoded by (bin_145_contig18_46632_47276_+) or (bin_145_contig18_46168_46614_+) or (bin_145_contig18_47314_47886_+).

NADH to cytochrome bd oxidase electron transfer II
- 2 a ubiquinol [cytosol] + dioxygen [cytosol] + 4 H+ [cytosol] -> 2 a ubiquinone [cytosol] + 4 H+ [extracellular] + 2 H2O [cytosol]. cytochrome oxidase bd, encoded by (bin_145_contig27_32690_34258_+) or (bin_145_contig27_34275_35414_+) or (bin_145_contig14_24401_25120_-) or (bin_145_contig14_22614_23660_-) or (bin_145_contig14_23677_24408_-).
- a ubiquinone + NADH + H+ -> a ubiquinol + NAD+ in the cytosol. NADH dehydrogenase (ubiquinone), encoded by (bin_145_contig11_51175_51567_+) or (bin_145_contig11_62084_62509_+) or (bin_145_contig11_62434_63423_+) or (bin_145_contig11_51570_52007_+) or (bin_145_contig11_58325_58627_+) or (bin_145_contig11_48744_48974_+) or (bin_145_contig11_53515_55332_+) or (bin_145_contig11_55374_56234_+) or (bin_145_contig11_49689_51137_+) or (bin_145_contig11_48457_48690_+) or (bin_145_contig11_57774_58328_+) or (bin_145_contig18_29490_30794_-) or (bin_145_contig11_48990_49670_+).

succinate to cytochrome bd oxidase electron transfer
- 2 a ubiquinol [cytosol] + dioxygen [cytosol] + 4 H+ [cytosol] -> 2 a ubiquinone [cytosol] + 4 H+ [extracellular] + 2 H2O [cytosol]. cytochrome oxidase bd, encoded by (bin_145_contig27_32690_34258_+) or (bin_145_contig27_34275_35414_+) or (bin_145_contig14_24401_25120_-) or (bin_145_contig14_22614_23660_-) or (bin_145_contig14_23677_24408_-).
- a ubiquinone + succinate -> a ubiquinol + fumarate in the cytosol. succinate dehydrogenase (ubiquinone), encoded by (bin_145_contig27_24706_25419_+) or (bin_145_contig27_22189_22581_+) or (bin_145_contig16_95430_98219_+) or (bin_145_contig27_23018_24688_+).

(Kdo)2-lipid A biosynthesis (generic)
- a fatty acyl-[acyl-carrier protein] + an α-Kdo-(2->4)-α-Kdo-(2->6)-[lipid IVA] -> an α-Kdo-(2->4)-α-Kdo-(2->6)-(acyl)-[lipid IVA] + a soluble [acyl-carrier protein] in the cytosol. RXN-22488, encoded by (bin_145_contig18_62749_63672_+) or (bin_145_contig16_100793_101713_+).
- a fatty acyl-[acyl-carrier protein] + an α-Kdo-(2->4)-α-Kdo-(2->6)-(acyl)-[lipid IVA] -> an α-Kdo-(2->4)-α-Kdo-(2->6)-(acyl)2-[lipid IVA] + a soluble [acyl-carrier protein] in the cytosol. RXN-22489, no gene assigned.

tetrahydropteridine recycling
- a 4a-hydroxytetrahydropteridine -> a 6,7-dihydropteridine + H2O in the cytosol. L-Phenylalanine,tetrahydrobiopterin:oxygen oxidoreductase, no gene assigned.
- a 6,7-dihydropteridine + NAD(P)H + H+ -> a 5,6,7,8-tetrahydropteridine + NAD(P)+ in the cytosol. 6,7-dihydropteridine reductase, encoded by bin_145_contig14_153689_154843_+.

glycerol degradation II
- glycerol + NAD+ -> H+ + dihydroxyacetone + NADH in the cytosol. Glycerol:NAD+ oxidoreductase, encoded by (bin_145_contig25_169751_170923_-) or (bin_145_contig8_8664_9764_+).
- dihydroxyacetone + ATP -> H+ + glycerone phosphate + ADP in the cytosol. ATP:glycerone phosphotransferase, no gene assigned.

thiamine diphosphate biosynthesis II (Bacillus)
- 2-(2-carboxy-4-methylthiazol-5-yl)ethyl phosphate + 4-amino-2-methyl-5-(diphosphooxymethyl)pyrimidine + 2 H+ -> thiamine phosphate + CO2 + diphosphate in the cytosol. 2-methyl-4-amino-5-hydroxymethylpyrimidine-diphosphate:2-(2-carboxy-4-methylthiazol-5-yl)ethyl phosphate 2-methyl-4-aminopyrimidine-5-methenyltransferase, no gene assigned.
- thiamine phosphate + ATP -> thiamine diphosphate + ADP in the cytosol. ATP:thiamin-phosphate phosphotransferase, encoded by bin_145_contig28_68164_69141_-.

thiamine diphosphate biosynthesis I (E. coli)
- 2-[(2R,5Z)-2-carboxy-4-methylthiazol-5(2H)-ylidene]ethyl phosphate + 4-amino-2-methyl-5-(diphosphooxymethyl)pyrimidine + 2 H+ -> thiamine phosphate + CO2 + diphosphate in the cytosol. thiamin phosphate synthase, no gene assigned.
- thiamine phosphate + ATP -> thiamine diphosphate + ADP in the cytosol. ATP:thiamin-phosphate phosphotransferase, encoded by bin_145_contig28_68164_69141_-.

menaquinol-7 biosynthesis
- H+ + all-trans-heptaprenyl diphosphate + 1,4-dihydroxy-2-naphthoate -> demethylmenaquinol-7 + diphosphate + CO2 in the cytosol. RXN-9190, no gene assigned.
- S-adenosyl-L-methionine + demethylmenaquinol-7 -> menaquinol-7 + S-adenosyl-L-homocysteine + H+ in the cytosol. RXN-9191, encoded by bin_145_contig22_93448_94203_+.

NADH to cytochrome bo oxidase electron transfer I
- 5 H+ [cytosol] + NADH [cytosol] + a ubiquinone [cytosol] <-> 4 H+ [extracellular] + NAD+ [cytosol] + a ubiquinol [cytosol]. NADH dehydrogenase (ubiquinone-8 ), encoded by (bin_145_contig11_48744_48974_+) or (bin_145_contig11_61805_62077_+) or (bin_145_contig11_57774_58328_+) or (bin_145_contig11_55374_56234_+) or (bin_145_contig11_48990_49670_+) or (bin_145_contig11_62084_62509_+) or (bin_145_contig11_62434_63423_+) or (bin_145_contig11_53515_55332_+) or (bin_145_contig11_56231_57208_+) or (bin_145_contig11_49689_51137_+) or (bin_145_contig18_29490_30794_-) or (bin_145_contig11_57221_57763_+) or (bin_145_contig11_60558_61784_+) or (bin_145_contig11_58611_59255_+) or (bin_145_contig11_51570_52007_+) or (bin_145_contig11_58325_58627_+) or (bin_145_contig11_52078_53415_+) or (bin_145_contig11_60090_60458_+) or (bin_145_contig11_51175_51567_+) or (bin_145_contig11_48457_48690_+) or (bin_145_contig11_59263_60105_+).
- dioxygen [cytosol] + 5 H+ [cytosol] + 2 a ubiquinol [cytosol] -> 2 H2O [cytosol] + 2 a ubiquinone [cytosol] + 5 H+ [extracellular]. cytochrome bo3 ubiquinol oxidase, encoded by (bin_145_contig28_55333_57216_+) or (bin_145_contig28_54382_55329_+) or (bin_145_contig28_57316_57930_+).

(Kdo)2-lipid A biosynthesis I
- a dodecanoyl-[acp] + α-Kdo-(2->4)-α-Kdo-(2->6)-lipid IVA (E. coli) -> α-Kdo-(2->4)-α-Kdo-(2->6)-(lauroyl)-lipid IVA (E. coli) + a soluble [acyl-carrier protein] in the cytosol. Endotoxin Synthesis (lauroyl transferase), encoded by (bin_145_contig18_62749_63672_+) or (bin_145_contig16_100793_101713_+).
- a myristoyl-[acp] + α-Kdo-(2->4)-α-Kdo-(2->6)-(lauroyl)-lipid IVA (E. coli) -> α-D-Kdo-(2→4)-α-D-Kdo-(2→6)-lipid A (E. coli) + a soluble [acyl-carrier protein] in the cytosol. MYRISTOYLACYLTRAN-RXN, no gene assigned.

CMP phosphorylation
- ATP + CMP <-> ADP + CDP in the cytosol. ATP:CMP phosphotransferase, no gene assigned.
- ATP + CDP -> ADP + CTP in the cytosol. ATP:nucleoside-diphosphate phosphatransferase, encoded by bin_145_contig14_140087_140518_-.

beta-alanine degradation II
- 3-oxopropanoate + L-alanine <-> β-alanine + pyruvate in the cytosol. L-Alanine:3-oxopropanoate aminotransferase, encoded by bin_145_contig19_31166_32497_+.
- 3-oxopropanoate + CoA + NAD+ -> acetyl-CoA + CO2 + NADH in the cytosol. 3-Oxopropanoate:NAD+ oxidoreductase (decarboxylating,, no gene assigned.

NADH to cytochrome bo oxidase electron transfer II
- dioxygen [cytosol] + 5 H+ [cytosol] + 2 a ubiquinol [cytosol] -> 2 H2O [cytosol] + 2 a ubiquinone [cytosol] + 5 H+ [extracellular]. cytochrome bo3 ubiquinol oxidase, encoded by (bin_145_contig28_55333_57216_+) or (bin_145_contig28_54382_55329_+) or (bin_145_contig28_57316_57930_+).
- a ubiquinone + NADH + H+ -> a ubiquinol + NAD+ in the cytosol. NADH dehydrogenase (ubiquinone), encoded by (bin_145_contig11_51175_51567_+) or (bin_145_contig11_62084_62509_+) or (bin_145_contig11_62434_63423_+) or (bin_145_contig11_51570_52007_+) or (bin_145_contig11_58325_58627_+) or (bin_145_contig11_48744_48974_+) or (bin_145_contig11_53515_55332_+) or (bin_145_contig11_55374_56234_+) or (bin_145_contig11_49689_51137_+) or (bin_145_contig11_48457_48690_+) or (bin_145_contig11_57774_58328_+) or (bin_145_contig18_29490_30794_-) or (bin_145_contig11_48990_49670_+).

glycerol-3-phosphate to cytochrome bo oxidase electron transfer
- dioxygen [cytosol] + 5 H+ [cytosol] + 2 a ubiquinol [cytosol] -> 2 H2O [cytosol] + 2 a ubiquinone [cytosol] + 5 H+ [extracellular]. cytochrome bo3 ubiquinol oxidase, encoded by (bin_145_contig28_55333_57216_+) or (bin_145_contig28_54382_55329_+) or (bin_145_contig28_57316_57930_+).
- a ubiquinone + sn-glycerol 3-phosphate -> a ubiquinol + glycerone phosphate in the cytosol. sn-glycerol 3-phosphate:ubiquinone oxidoreductase, encoded by (bin_145_contig24_60716_61636_+) or (bin_145_contig24_61842_62279_+).

pyruvate to cytochrome bo oxidase electron transfer
- dioxygen [cytosol] + 5 H+ [cytosol] + 2 a ubiquinol [cytosol] -> 2 H2O [cytosol] + 2 a ubiquinone [cytosol] + 5 H+ [extracellular]. cytochrome bo3 ubiquinol oxidase, encoded by (bin_145_contig28_55333_57216_+) or (bin_145_contig28_54382_55329_+) or (bin_145_contig28_57316_57930_+).
- pyruvate + H2O + a ubiquinone -> CO2 + a ubiquinol + acetate in the cytosol. pyruvate oxidase, encoded by (bin_145_contig18_46632_47276_+) or (bin_145_contig18_46168_46614_+) or (bin_145_contig18_47314_47886_+).

succinate to cytochrome bo oxidase electron transfer
- dioxygen [cytosol] + 5 H+ [cytosol] + 2 a ubiquinol [cytosol] -> 2 H2O [cytosol] + 2 a ubiquinone [cytosol] + 5 H+ [extracellular]. cytochrome bo3 ubiquinol oxidase, encoded by (bin_145_contig28_55333_57216_+) or (bin_145_contig28_54382_55329_+) or (bin_145_contig28_57316_57930_+).
- a ubiquinone + succinate -> a ubiquinol + fumarate in the cytosol. succinate dehydrogenase (ubiquinone), encoded by (bin_145_contig27_24706_25419_+) or (bin_145_contig27_22189_22581_+) or (bin_145_contig16_95430_98219_+) or (bin_145_contig27_23018_24688_+).

L-alanine biosynthesis II
- 2-oxoglutarate + L-alanine <-> L-glutamate + pyruvate in the cytosol. L-Alanine:2-oxoglutarate aminotransferase, encoded by (bin_145_contig11_44948_45217_-) or (bin_145_contig11_45214_46164_-).

pyrimidine ribonucleosides degradation
- H+ + H2O + cytidine -> uridine + ammonium in the cytosol. Cytidine aminohydrolase, encoded by bin_145_contig13_58661_59551_+.
- phosphate + uridine -> α-D-ribose-1-phosphate + uracil in the cytosol. Uridine:orthophosphate ribosyltransferase, encoded by (bin_145_contig22_90961_91269_+) or (bin_145_contig22_91286_91723_+) or (bin_145_contig28_97988_98272_-).

acetate and ATP formation from acetyl-CoA I
- ATP + acetate <-> ADP + acetyl phosphate in the cytosol. ATP:acetate phosphotransferase, encoded by bin_145_contig11_42225_43427_-.
- phosphate + acetyl-CoA -> acetyl phosphate + CoA in the cytosol. Acetyl-CoA:orthophosphate acetyltransferase, encoded by bin_145_contig11_40008_42158_-.

4-hydroxybenzoate biosynthesis II (bacteria)
- chorismate -> 4-Hydroxybenzoate + pyruvate in the cytosol. chorismate pyruvate-lyase (4-hydroxybenzoate-forming), encoded by bin_145_contig7_27067_27615_+.

shikimate degradation I
- shikimate + a quinone -> 3-dehydroshikimate + a quinol in the cytosol. SHIKIMATE-PQQ-RXN, encoded by (bin_145_contig14_106977_107726_-) or (bin_145_contig14_107849_108484_-) or (bin_145_contig14_106123_106905_-).
- 3-dehydroshikimate -> protocatechuate + H2O in the cytosol. 3-Dehydroshikimate hydro-lyase, no gene assigned.

Kdo transfer to lipid IVA I
- CMP-3-deoxy-β-D-manno-octulosonate + lipid IVA (E. coli) -> α-Kdo-(2→6)-lipid IVA (E. coli) + CMP + H+ in the cytosol. 3-deoxy-D-manno-octulosonic acid transferase, encoded by bin_145_contig5_18814_20094_-.
- CMP-3-deoxy-β-D-manno-octulosonate + α-Kdo-(2→6)-lipid IVA (E. coli) -> α-Kdo-(2->4)-α-Kdo-(2->6)-lipid IVA (E. coli) + CMP + H+ in the cytosol. 3-deoxy-D-manno-octulosonic acid transferase, encoded by bin_145_contig5_18814_20094_-.